Lysine metabolism in Staphylococcus aureus subsp aureus N315
Subsystem of AGORA2 Staphylococcus aureus subsp aureus N315, a genome-scale metabolic model of Staphylococcus aureus subsp aureus N315, version 2.01. It holds 8 reactions and 8 genes.

1. 4-hydroxy-tetrahydrodipicolinate synthase
   L-Aspartate 4-semialdehyde + Pyruvate <-> 4-hydroxy-tetrahydrodipicolinate + H2O + H+  (cytosol)
   Genes: 158879.11.1321.peg

2. 4-hydroxy-tetrahydrodipicolinate reductase
   4-hydroxy-tetrahydrodipicolinate + H+ + NADH <-> H2O + NAD+ + 2,3,4,5-Tetrahydrodipicolinate  (cytosol)
   Genes: 158879.11.1322.peg

3. L,L-diaminopimelate aminotransferase (irreversible)
   L-glutamate + H2O + H+ + 2,3,4,5-Tetrahydrodipicolinate -> LL-2,6-Diaminoheptanedioate + 2-Oxoglutarate  (cytosol)
   Genes: 158879.11.1323.peg

4. diaminopimelate epimerase, EC 5.1.1.7
   LL-2,6-Diaminoheptanedioate <-> meso-2,6-Diaminoheptanedioate  (cytosol)
   Genes: SA_RS06990

5. diaminopimelate decarboxylase, EC 4.1.1.20
   meso-2,6-Diaminoheptanedioate + H+ -> CO2 + L-lysine  (cytosol)
   Genes: 158879.11.1625_21.peg

6. lysine decarboxylase, EC 4.1.1.18
   H+ + L-lysine -> 1,5-Diaminopentane + CO2  (cytosol)
   Genes: SA_RS02530

7. Acetyl-L,L-diaminopimelate aminotransferase, EC 2.6.1.-
   2-Oxoglutarate + N6-Acetyl-LL-2,6-diaminoheptanedioate <-> N Acetyl L 2 amino 6 oxopimelate + L-glutamate  (cytosol)
   Genes: 158879.11.1324.peg

8. N-acetyl-L,L-diaminopimelate deacetylase irreversible
   H2O + N6-Acetyl-LL-2,6-diaminoheptanedioate -> LL-2,6-Diaminoheptanedioate + Acetate  (cytosol)
   Genes: 158879.11.1325_18.peg